Drug metabolism in Escherichia coli P0304777 2 (part 2 of 2)
Subsystem of AGORA2 Escherichia coli P0304777 2, a genome-scale metabolic model of Escherichia coli P0304777 2, version 2.01. It holds 185 reactions and 4 genes.

95. M2 Glucuronide beta-glucuronidase (GMFL_MII_GLC_GLCAASE)
   M2 Glucuronide + Water => D-glucuronate + Gemfibrozil M2 (Benzyl Alcohol Metabolite) + proton  (cytosol)
   Genes: 1116164.3.1909_56.peg

96. M1 Glucuronide beta-glucuronidase (GMFL_MI_GLC_GLCAASE)
   M1 Glucuronide + Water => D-glucuronate + Gemfibrozil M1 (4-Ring Hydroxylated Metabolite) + proton  (cytosol)
   Genes: 1116164.3.1909_56.peg

97. glucuronide-thiomethyl-acetaminophen conjugate beta-glucuronidase (GTACMP_GLCAASE)
   glucuronide-thiomethyl-acetaminophen conjugate + Water => D-glucuronate + thiomethyl-conjugate-acetaminophen  (cytosol)
   Genes: 1116164.3.1909_56.peg

98. H+/K+ Gastric/Non-Gastric P-ATPase And ABC ATPase, periplasmatic (HKtpp), EC 3.6.3.10, 3.6.3.12
   ATP [cytosol] + Water [cytosol] + potassium [periplasm] => ADP [cytosol] + proton [periplasm] + potassium [cytosol] + hydrogenphosphate [cytosol]

99. Hesperetin 3 7-Diglucuronide beta-glucuronidase (HST_37_DIGLC_GLCAASE)
   Water + Hesperetin 3,7-Diglucuronide => D-glucuronate + Hesperetin 7-O-Glucuronide (Aglycone Of Hesperidin)  (cytosol)
   Genes: 1116164.3.1909_56.peg

100. Hesperetin 7-O-Glucuronide (Aglycone Of Hesperidin) beta-glucuronidase (HST_7_GLC_GLCAASE)
   Water + Hesperetin 7-O-Glucuronide (Aglycone Of Hesperidin) => D-glucuronate + Hesperetin  (cytosol)
   Genes: 1116164.3.1909_56.peg

101. Hesperetin 3 7-Diglucuronide beta-glucuronidase (HST_37_DIGLC_GLCAASE2)
   Water + Hesperetin 3,7-Diglucuronide => D-glucuronate + Hesperetin 3-O-Glucuronide (Aglycone Of Hesperidin)  (cytosol)
   Genes: 1116164.3.1909_56.peg

102. Hesperetin 3-O-Glucuronide (Aglycone Of Hesperidin) beta-glucuronidase (HST_3_GLC_GLCAASE)
   Water + Hesperetin 3-O-Glucuronide (Aglycone Of Hesperidin) => D-glucuronate + Hesperetin  (cytosol)
   Genes: 1116164.3.1909_56.peg

103. Hesperetin 3-O-Glucuronide 7-Sulfate beta-glucuronidase (HST_3GLC_7S_GLCAASE)
   Water + Hesperetin 3-O-Glucuronide 7-Sulfate => D-glucuronate + proton + Hesperetin 7-O-Sulfate  (cytosol)
   Genes: 1116164.3.1909_56.peg

104. Hesperetin 7-O-Glucuronide 3-Sulfate beta-glucuronidase (HST_7GLC_3S_GLCAASE)
   Water + Hesperetin 7-O-Glucuronide 3-Sulfate => D-glucuronate + proton + Hesperetin 3-O-Sulfate  (cytosol)
   Genes: 1116164.3.1909_56.peg

105. ibuprofen acyl glucuronide beta-glucuronidase (IBUPGLUC_GLCAASE)
   Water + ibuprofen acyl glucuronide => D-glucuronate + proton + ibuprofen-S  (cytosol)
   Genes: 1116164.3.1909_56.peg

106. Indomethacin Glucuronide beta-glucuronidase (IMN_GLC_GLCAASE)
   Water + Indomethacin Glucuronide => D-glucuronate + proton + Indomethacin  (cytosol)
   Genes: 1116164.3.1909_56.peg

107. Indanyl Glucuronide M1 beta-glucuronidase (INV_M1_GLCAASE)
   Water + Indanyl Glucuronide M1 => D-glucuronate + proton + Indinavir  (cytosol)
   Genes: 1116164.3.1909_56.peg

108. 5-aminosalicylic acid acetylation (ISNZDAc)
   Acetyl-CoA + Isoniazid <=> N-Acetylisoniazid + Coenzyme A  (cytosol)
   Genes: 1116164.3.1778_48.peg

109. Isosorbide 5-Mononitrate 2-Beta-D-Glucuronide beta-glucuronidase (ISOSORBIDE_5MN_GLC_GLCAASE)
   Water + Isosorbide 5-Mononitrate 2-Beta-D-Glucuronide => D-glucuronate + Isosorbide 5-Mononitrate  (cytosol)
   Genes: 1116164.3.1909_56.peg

110. Ketoprofen Glucuronide beta-glucuronidase (KPROFEN_GLC_GLCAASE)
   Water + Ketoprofen Glucuronide => D-glucuronate + proton + Ketoprofen (2-(3-Benzoylphenyl)Propionic Acid)  (cytosol)
   Genes: 1116164.3.1909_56.peg

111. Losartan-N1-glucuronide beta-glucuronidase (LSTN1GLUC_GLCAASE)
   Water + Losartan-N1-glucuronide => D-glucuronate + proton + Losartan  (cytosol)
   Genes: 1116164.3.1909_56.peg

112. Losartan-M4 (glucuronide derivative) beta-glucuronidase (LSTNM4_GLCAASE)
   Water + Losartan-M4 (glucuronide derivative) => D-glucuronate + proton + Losartan-E3174/ losartan-M6  (cytosol)
   Genes: 1116164.3.1909_56.peg

113. Losartan-N2-glucuronide / Losartan-M7 beta-glucuronidase (LSTNM7_GLCAASE)
   Water + Losartan-N2-glucuronide / Losartan-M7 => D-glucuronate + proton + Losartan  (cytosol)
   Genes: 1116164.3.1909_56.peg

114. Midazolam-glucuronide beta-glucuronidase (MDZGLC_GLCAASE)
   Water + Midazolam-Glucuronide => D-glucuronate + proton + Midazolam  (cytosol)
   Genes: 1116164.3.1909_56.peg

115. Midazolam Glucuronide beta-glucuronidase (MDZ_GLC_GLCAASE)
   Water + Midazolam Glucuronide => D-glucuronate + Midazolam  (cytosol)
   Genes: 1116164.3.1909_56.peg

116. Misonidazole Glucuronide beta-glucuronidase (MISO_GLC_GLCAASE)
   Water + Misonidazole Glucuronide => D-glucuronate + Misonidazole  (cytosol)
   Genes: 1116164.3.1909_56.peg

117. Morphine 3-Glucuronide beta-glucuronidase (MRPHN_3GLC_GLCAASE)
   Water + Morphine 3-Glucuronide => D-glucuronate + proton + Morphine  (cytosol)
   Genes: 1116164.3.1909_56.peg

118. Morphine 6-Glucuronide beta-glucuronidase (MRPHN_6GLC_GLCAASE)
   Water + Morphine 6-Glucuronide => D-glucuronate + proton + Morphine  (cytosol)
   Genes: 1116164.3.1909_56.peg

119. Metronidazole Beta-D-Glucuronide beta-glucuronidase (MTZ_GLC_GLCAASE)
   Water + Metronidazole Beta-D-Glucuronide => D-glucuronate + Metronidazole  (cytosol)
   Genes: 1116164.3.1909_56.peg

120. Nisoldipine (M5) Glucuronide beta-glucuronidase (NSLDP_M5_GLC_GLCAASE)
   Water + Nisoldipine (M5) Glucuronide => D-glucuronate + proton + Nisoldipine (M5)  (cytosol)
   Genes: 1116164.3.1909_56.peg

121. Norverapamil Glucuronide beta-glucuronidase (NVERP_GLC_GLCAASE)
   Water + proton + Norverapamil Glucuronide => D-glucuronate + Norverapamil  (cytosol)
   Genes: 1116164.3.1909_56.peg

122. beta-glucuronidase reaction product export Norverapamil, periplasmatic (NVERPtepp)
   Norverapamil [cytosol] => Norverapamil [periplasm]

123. Nitrazepam Microbiota nitroreduction, periplasmatic (NZP_NRepp)
   3 proton [periplasm] + 3 Nicotinamide adenine dinucleotide phosphate - reduced [cytosol] + Nitrazepam, Benzalin, Neozepam [periplasm] <=> 7-Amino Nitrozepam [periplasm] + 2 Water [periplasm] + 3 Nicotinamide adenine dinucleotide phosphate [cytosol]

124. N-Hydroxylated Phenacetin Glucuronide beta-glucuronidase (N_OH_PHTN_GLC_GLCAASE)
   N-Hydroxylated Phenacetin Glucuronide + Water => N-Hydroxylated Phenacetin + D-glucuronate  (cytosol)
   Genes: 1116164.3.1909_56.peg

125. O-Desmethylepigalantamine Glucuronide beta-glucuronidase (ODSM_EGLTMN_GLC_GLCAASE)
   Water + O-Desmethylepigalantamine Glucuronide => D-glucuronate + O-Desmethylepigalantamine  (cytosol)
   Genes: 1116164.3.1909_56.peg

126. O-Desmethylgalantamine Glucuronide beta-glucuronidase (ODSM_GLTMN_GLC_GLCAASE)
   Water + O-Desmethylgalantamine Glucuronide => D-glucuronate + O-Desmethylgalantamine  (cytosol)
   Genes: 1116164.3.1909_56.peg

127. Etravarine Monohydroxylated Glucuronide (M7) beta-glucuronidase (OH_ETR_GLC_GLCAASE)
   Water + Etravarine Monohydroxylated Glucuronide (M7) => D-glucuronate + proton + Etravarine Monohydroxylated (M1, M2, M3)  (cytosol)
   Genes: 1116164.3.1909_56.peg

128. Phenobarbital O-Glucuronide beta-glucuronidase (OH_PBL_GLC_GLCAASE)
   Water + Phenobarbital O-Glucuronide => D-glucuronate + P-Hydroxyphenobarbital  (cytosol)
   Genes: 1116164.3.1909_56.peg

129. 3-(3-Hydroxyphenyl)Propionate Glucuronide beta-glucuronidase (PHPPA_GLC_GLCAASE)
   Water + 3-(3-Hydroxyphenyl)Propionate Glucuronide => D-glucuronate + p-hydroxyphenylpropionic acid  (cytosol)
   Genes: 1116164.3.1909_56.peg

130. Phenacetin Glucuronide beta-glucuronidase (PHTN_GLC_GLCAASE)
   Water + Phenacetin Glucuronide => N-Hydroxylated Phenacetin + D-glucuronate  (cytosol)
   Genes: 1116164.3.1909_56.peg

131. Probenecid Acyl Beta-D-Glucuronide beta-glucuronidase (PROB_GLC_GLCAASE)
   Water + Probenecid Acyl Beta-D-Glucuronide => D-glucuronate + proton + Probenecid  (cytosol)
   Genes: 1116164.3.1909_56.peg

132. Prontosil Glucuronide beta-glucuronidase (PRONT_GLC_GLCAASE)
   Water + Prontosil Glucuronide => D-glucuronate + Prontosil  (cytosol)
   Genes: 1116164.3.1909_56.peg

133. Propranolol Glucuronide beta-glucuronidase (PROPL_GLC_GLCAASE)
   Water + Propranolol Glucuronide => D-glucuronate + Propranolol  (cytosol)
   Genes: 1116164.3.1909_56.peg

134. Paroxetine Mii Glucuronide beta-glucuronidase (PRX_MII_GLC_GLCAASE)
   Water + Paroxetine Mii Glucuronide => D-glucuronate + proton + Paroxetine Mii  (cytosol)
   Genes: 1116164.3.1909_56.peg

135. Paroxetine Mi Glucuronide beta-glucuronidase (PRX_MI_GLC_GLCAASE)
   Water + Paroxetine Mi Glucuronide => D-glucuronate + proton + Paroxetine Mi  (cytosol)
   Genes: 1116164.3.1909_56.peg

136. pitavastatin-glucuronide beta-glucuronidase (PTVSTGLUC_GLCAASE)
   2 Water + pitavastatin-glucuronide => 2 D-glucuronate + 2 proton + pitavastatin  (cytosol)
   Genes: 1116164.3.1909_56.peg

137. pravastatin glucuronide beta-glucuronidase (PVSGLUC_GLCAASE)
   Water + pravastatin glucuronide => D-glucuronate + pravastatin  (cytosol)
   Genes: 1116164.3.1909_56.peg

138. Lactam N-Glucuronide Of R406 beta-glucuronidase (R406_GLC_GLCAASE)
   Water + Lactam N-Glucuronide Of R406 => D-glucuronate + proton + R406  (cytosol)
   Genes: 1116164.3.1909_56.peg

139. Glucuronide R529 beta-glucuronidase (R529_GLC_GLCAASE)
   Water + Glucuronide R529 => D-glucuronate + proton + R529  (cytosol)
   Genes: 1116164.3.1909_56.peg

140. Regorafenib-glucuronide beta-glucuronidase (REGFNB_GLC_GLCAASE)
   Water + regorafenib-N-ß-glucuronide => D-glucuronate + proton + Regorafenib  (cytosol)
   Genes: 1116164.3.1909_56.peg

141. Repaglinide Acyl-Beta-D-Glucuronide beta-glucuronidase (REP_GLC_GLCAASE)
   Water + Repaglinide Acyl-Beta-D-Glucuronide => D-glucuronate + proton + Repaglinide  (cytosol)
   Genes: 1116164.3.1909_56.peg

142. SKF 104557 Carbamyl Glucuronide beta-glucuronidase (RPN_104557_CB_GLC_GLCAASE)
   Water + SKF 104557 Carbamyl Glucuronide => Carbon dioxide + D-glucuronate + proton + SKF 104557 (N-Despropyl Ropinirole)  (cytosol)
   Genes: 1116164.3.1909_56.peg

143. SKF 96990 Glucuronide beta-glucuronidase (RPN_96990_GLC_GLCAASE)
   Water + SKF 96990 Glucuronide => D-glucuronate + SKF 96990  (cytosol)
   Genes: 1116164.3.1909_56.peg

144. SKF 89124 Glucuronide beta-glucuronidase (RPN_OH_GLC_GLCAASE)
   Water + SKF 89124 Glucuronide => D-glucuronate + Hydroxy Ropinirole  (cytosol)
   Genes: 1116164.3.1909_56.peg

145. rosuvastatin-glucuronide beta-glucuronidase (RSVGLUC_GLCAASE)
   2 Water + rosuvastatin-glucuronide => 2 D-glucuronate + 2 proton + rosuvastatin  (cytosol)
   Genes: 1116164.3.1909_56.peg

146. R-6-Hydroxywarfarin Glucuronate beta-glucuronidase (R_6OH_WARF_GLC_GLCAASE)
   R-6-Hydroxywarfarin Glucuronate + Water => R-6-Hydroxywarfarin + D-glucuronate + 2 proton  (cytosol)
   Genes: 1116164.3.1909_56.peg

147. R-7-Hydroxy Warfarin Glucuronate beta-glucuronidase (R_7OH_WARF_GLC_GLCAASE)
   R-7-Hydroxy Warfarin Glucuronate + Water => R-7-Hydroxywarfarin + D-glucuronate + 2 proton  (cytosol)
   Genes: 1116164.3.1909_56.peg

148. R-8-Hydroxywarfarin Glucuronate beta-glucuronidase (R_8OH_WARF_GLC_GLCAASE)
   R-8-Hydroxywarfarin Glucuronate + Water => R-8-Hydroxywarfarin + D-glucuronate + 2 proton  (cytosol)
   Genes: 1116164.3.1909_56.peg

149. SCH 488128 beta-glucuronidase (SCH_488128_GLCAASE)
   Water + SCH 488128 => Ezetimibe + D-glucuronate  (cytosol)
   Genes: 1116164.3.1909_56.peg

150. SCH 57871 Glucuronide beta-glucuronidase (SCH_57871_GLC_GLCAASE)
   Water + SCH 57871 Glucuronide => D-glucuronate + SCH 57871  (cytosol)
   Genes: 1116164.3.1909_56.peg

151. Selenate reductase (2-demethylmenaquinone), periplasmatic (SELRdmqpp)
   2-Demethylmenaquinol 8 [cytosol] + selenate [periplasm] => 2-Demethylmenaquinone 8 [cytosol] + Water [periplasm] + selenite [periplasm]

152. Selenate reductase (Menaquinol), periplasmatic (SELRmqpp)
   Menaquinol 8 [cytosol] + selenate [periplasm] => Water [periplasm] + Menaquinone 8 [cytosol] + selenite [periplasm]

153. Nw 1689 Acyl Glucuronide beta-glucuronidase (SFND_1689_GLC_GLCAASE)
   Water + Nw 1689 Acyl Glucuronide => D-glucuronate + proton + Nw 1689 (N-Dealkylated Safinamide)  (cytosol)
   Genes: 1116164.3.1909_56.peg

154. Sulfathiazole Glucuronide beta-glucuronidase (SFTZ_GLC_GLCAASE)
   Water + Sulfathiazole Glucuronide => D-glucuronate + Sulfathiazole  (cytosol)
   Genes: 1116164.3.1909_56.peg

155. simvastatin-acyl-glucuronide beta-glucuronidase (SIMVGLUC_GLCAASE)
   Water + simvastatin-acyl-glucuronide => D-glucuronate + proton + simvastatin dihydroxy acid form  (cytosol)
   Genes: 1116164.3.1909_56.peg

156. 2-Sulfamoylacetylphenol Glucuronide beta-glucuronidase (SMAP_GLC_GLCAASE)
   Water + 2-Sulfamoylacetylphenol Glucuronide => D-glucuronate + proton + 2-Sulfamoylacetylphenol  (cytosol)
   Genes: 1116164.3.1909_56.peg

157. SN38 glucuronide beta-glucuronidase (SN38G_GLCAASE)
   Water + SN38 glucuronide => D-glucuronate + proton + SN-38  (cytosol)
   Genes: 1116164.3.1909_56.peg

158. Sulfinpyrazone Glucuronide beta-glucuronidase (SPZ_GLC_GLCAASE)
   Water + Sulfinpyrazone Glucuronide => D-glucuronate + Sulfinpyrazone  (cytosol)
   Genes: 1116164.3.1909_56.peg

159. Sulfinpyrazone Sulfone Glucuronide beta-glucuronidase (SPZ_SFN_GLC_GLCAASE)
   Water + Sulfinpyrazone Sulfone Glucuronide => D-glucuronate + Sulfinpyrazone Sulfone  (cytosol)
   Genes: 1116164.3.1909_56.peg

160. Sitagliptin M3 (Ether Glucuronide Conjugate Of A Hydroxylated Derivative) beta-glucuronidase (STG_M3_GLCAASE)
   Water + Sitagliptin M3 (Ether Glucuronide Conjugate Of A Hydroxylated Derivative) => D-glucuronate + Sitagliptin  (cytosol)
   Genes: 1116164.3.1909_56.peg

161. Sitagliptin M4 (N-Carbomyl Glucuronide Conjugate) beta-glucuronidase (STG_M4_GLCAASE)
   Water + proton + Sitagliptin M4 (N-Carbomyl Glucuronide Conjugate) => Carbon dioxide + D-glucuronate + Sitagliptin  (cytosol)
   Genes: 1116164.3.1909_56.peg

162. S-4-Hydroxywarfarin Glucuronate beta-glucuronidase (S_4OH_WARF_GLC_GLCAASE)
   S-4-Hydroxywarfarin Glucuronate + Water => S-4-Hydroxywarfarin + D-glucuronate + 2 proton  (cytosol)
   Genes: 1116164.3.1909_56.peg

163. S-6-Hydroxywarfarin Glucuronate beta-glucuronidase (S_6OH_WARF_GLC_GLCAASE)
   S-6-Hydroxywarfarin Glucuronate + Water => S-6-Hydroxywarfarin + D-glucuronate + 2 proton  (cytosol)
   Genes: 1116164.3.1909_56.peg

164. N-(2-Methyl-3-Chlorophenyl)-Anthranilic Acid beta-glucuronidase (TAT_GLCAASE)
   Water + N-(2-Methyl-3-Chlorophenyl)-Anthranilic Acid => D-glucuronate + proton + Tolfenamic Acid  (cytosol)
   Genes: 1116164.3.1909_56.peg

165. Troglitazone Glucuronide beta-glucuronidase (TGZ_GLC_GLCAASE)
   Water + Troglitazone Glucuronide => D-glucuronate + Troglitazone  (cytosol)
   Genes: 1116164.3.1909_56.peg

166. NAD(P) transhydrogenase, periplasmatic (THD2pp), EC 1.6.1.1
   2 proton [periplasm] + Nicotinamide adenine dinucleotide - reduced [cytosol] + Nicotinamide adenine dinucleotide phosphate [cytosol] => 2 proton [cytosol] + Nicotinamide adenine dinucleotide [cytosol] + Nicotinamide adenine dinucleotide phosphate - reduced [cytosol]

167. N-(2-Hydroxymethyl-3-Chlorophenyl)-Anthranilic Acid beta-glucuronidase (TLF_A_M1_GLCAASE)
   Water + N-(2-Hydroxymethyl-3-Chlorophenyl)-Anthranilic Acid => D-glucuronate + proton + Tolfenamic Acid 2  (cytosol)
   Genes: 1116164.3.1909_56.peg

168. N-(2-Hydroxymethyl-3-Chloro-4-Hydroxyphenyl)-Anthranilic Acid beta-glucuronidase (TLF_A_M2_GLCAASE)
   Water + N-(2-Hydroxymethyl-3-Chloro-4-Hydroxyphenyl)-Anthranilic Acid => D-glucuronate + proton + Tolfenamic Acid 2A  (cytosol)
   Genes: 1116164.3.1909_56.peg

169. N-(2-Formyl-3-Chlorophenyl) Anthranilic Acid beta-glucuronidase (TLF_A_M3_GLCAASE)
   Water + N-(2-Formyl-3-Chlorophenyl) Anthranilic Acid => D-glucuronate + proton + Tolfenamic Acid 3  (cytosol)
   Genes: 1116164.3.1909_56.peg

170. Tolfenamic Acid M4A beta-glucuronidase (TLF_A_M4A_GLCAASE)
   Water + Tolfenamic Acid M4A => D-glucuronate + proton + Tolfenamic Acid 1A  (cytosol)
   Genes: 1116164.3.1909_56.peg

171. N-(2-Methyl-3- Chloro-4-Hydroxyphenyl)-Anthranilic Acid beta-glucuronidase (TLF_A_M4_GLCAASE)
   Water + N-(2-Methyl-3- Chloro-4-Hydroxyphenyl)-Anthranilic Acid => D-glucuronate + proton + Tolfenamic Acid 1A  (cytosol)
   Genes: 1116164.3.1909_56.peg

172. Tolfenamic Acid M5A beta-glucuronidase (TLF_A_M5A_GLCAASE)
   Water + Tolfenamic Acid M5A => D-glucuronate + Tolfenamic Acid 1B  (cytosol)
   Genes: 1116164.3.1909_56.peg

173. Tolfenamic Acid M5B beta-glucuronidase (TLF_A_M5B_GLCAASE)
   Water + Tolfenamic Acid M5B => D-glucuronate + N-(2-Methyl-3-Chloro-5-Hydroxyphenyl)-Anthranilic Acid  (cytosol)
   Genes: 1116164.3.1909_56.peg

174. N-(2-Methyl-3-Chloro-5-Hydroxyphenyl)-Anthranilic Acid beta-glucuronidase (TLF_A_M5_GLCAASE)
   Water + N-(2-Methyl-3-Chloro-5-Hydroxyphenyl)-Anthranilic Acid => D-glucuronate + proton + Tolfenamic Acid 1B  (cytosol)
   Genes: 1116164.3.1909_56.peg

175. N-(2-Carboxy-3-Chlorophenyl)-Anthranilic Acid beta-glucuronidase (TLF_A_M6_GLCAASE)
   Water + N-(2-Carboxy-3-Chlorophenyl)-Anthranilic Acid => D-glucuronate + proton + Tolfenamic Acid 4  (cytosol)
   Genes: 1116164.3.1909_56.peg

176. N-(2-Methyl-3-Chloro-4-Metoxyphenyl)-Anthranilic Acid beta-glucuronidase (TLF_A_M9_GLCAASE)
   Water + N-(2-Methyl-3-Chloro-4-Metoxyphenyl)-Anthranilic Acid => D-glucuronate + proton + Tolfenamic Acid 1X  (cytosol)
   Genes: 1116164.3.1909_56.peg

177. Telmisartan Glucuronide beta-glucuronidase (TLMS_GLC_GLCAASE)
   Water + Telmisartan Glucuronide => D-glucuronate + proton + Telmisartan  (cytosol)
   Genes: 1116164.3.1909_56.peg

178. Tolcapone N-Acetyl Amino Glucuronide beta-glucuronidase (TOLCP_AC_GLC_GLCAASE)
   Water + Tolcapone N-Acetyl Amino Glucuronide => D-glucuronate + Tolcapone N-Acetyl Amino Metabolite  (cytosol)
   Genes: 1116164.3.1909_56.peg

179. Tolcapone Amine Glucuronide beta-glucuronidase (TOLCP_AM_GLC_GLCAASE)
   Water + Tolcapone Amine Glucuronide => D-glucuronate + Tolcapone Amine Derivative  (cytosol)
   Genes: 1116164.3.1909_56.peg

180. Tolcapone 3-Beta-D-Glucuronide beta-glucuronidase (TOLCP_GLC_GLCAASE)
   Water + Tolcapone 3-Beta-D-Glucuronide => D-glucuronate + Tolcapone  (cytosol)
   Genes: 1116164.3.1909_56.peg

181. Tempol 1-O-Glucuronide And 4-O-Glucoside beta-glucuronidase (TPNO_1GLC_4G_GLCAASE)
   Water + Tempol 1-O-Glucuronide And 4-O-Glucoside => D-glucuronate + proton + Tempol 4-O-Glucoside  (cytosol)
   Genes: 1116164.3.1909_56.peg

182. Tempol 4-O-Glucuronide beta-glucuronidase (TPNO_4GLC_GLCAASE)
   Water + Tempol 4-O-Glucuronide => D-glucuronate + proton + Tempol Hydroxylamine  (cytosol)
   Genes: 1116164.3.1909_56.peg

183. thiomethyl-sulphoxide-acetaminophen-glucuronide beta-glucuronidase (TSACMGLUC_GLCAASE)
   Water + thiomethyl-sulphoxide-acetaminophen-glucuronide => D-glucuronate + thiomethyl-sulphoxide-conjugate-acetaminophen  (cytosol)
   Genes: 1116164.3.1909_56.peg

184. Eltrombopag M3 (Glucuronide Conjugate) beta-glucuronidase (ELTR_M3_GLCAASE)
   2 S-Adenosyl-L-homocysteine + Eltrombopag M3 (Glucuronide Conjugate) + 4 proton + 2 Nicotinamide adenine dinucleotide - reduced => 2 S-Adenosyl-L-methionine + D-glucuronate + 2 Nicotinamide adenine dinucleotide + Sb-611855 (Intermediate Of M3)  (cytosol)
   Genes: 1116164.3.1909_56.peg

185. glucuronide-conjugate of 3-methoxy-acetaminophen beta-glucuronidase (GLC3MEACP_GLCAASE)
   S-Adenosyl-L-methionine + glucuronide-conjugate of 3-methoxy-acetaminophen + Water => 3-methoxy-acetaminophen + S-Adenosyl-L-homocysteine + D-glucuronate + proton  (cytosol)
   Genes: 1116164.3.1909_56.peg